A KEGG organism pathway
Organism: Ehrlichia ruminantium Welgevonden (South Africa) (Prokaryotes > Bacteria > Alphaproteobacteria > Ehrlichia)
Projected from a reference pathway through KEGG orthologs, so not all of it need apply to this organism.

Reactions:
  1D-myo-Inositol 3-phosphate => myo-Inositol. 1D-myo-Inositol 3-phosphate + H2O <=> myo-Inositol + Orthophosphate (R01187, EC 3.1.3.25). Catalysed by myo-inositol-1(or 4)-monophosphatase: probable_suhB (Erum3200).
  Inositol 1-phosphate => myo-Inositol. Inositol 1-phosphate + H2O <=> myo-Inositol + Orthophosphate (R01185, EC 3.1.3.25). Catalysed by myo-inositol-1(or 4)-monophosphatase: probable_suhB.
  Glycerone phosphate => D-Glyceraldehyde 3-phosphate. D-Glyceraldehyde 3-phosphate <=> Glycerone phosphate (R01015, EC 5.3.1.1). Catalysed by triosephosphate isomerase (TIM): tpiA (Erum4040).
  myo-Inositol 4-phosphate => myo-Inositol. myo-Inositol 4-phosphate + H2O <=> myo-Inositol + Orthophosphate (R01186, EC 3.1.3.25). Catalysed by myo-inositol-1(or 4)-monophosphatase: probable_suhB.

Name of this pathway: Inositol phosphate metabolism - Ehrlichia ruminantium Welgevonden (South Africa)
KEGG pathway eru00562
Class: Metabolism > Carbohydrate metabolism
